Reactions with no subsystem in an organism or community that the file does not name (part 2 of 5)
Subsystem of BF_BR_Cellulose (itsamit/BovineGut), a genome-scale metabolic model of an organism or community that the file does not name. It holds 750 reactions and 423 genes.

183. Amylomaltase (maltohexaose), EC 2.4.1.25
   Maltose + Maltohexaose ⇌ D-Glucose + Maltoheptaose  (c0br)
   Genes: fig|6666666.1104739.peg.962 or fig|6666666.1104739.peg.1756

184. Gal beta1 3GalNAc beta1 4Gal beta1 4Glc beta1 1Cer galactohydrolase, EC 3.2.1.23
   GA1 + H2O ⇌ Galactose + GA2  (c0br)
   Genes: fig|6666666.1104739.peg.1436 or fig|6666666.1104739.peg.1291 or fig|6666666.1104739.peg.1735 or fig|6666666.1104739.peg.1930

185. rxn06752, EC 3.2.1.18
   GM2 + H2O ⇌ GA2 + Neu5Ac  (c0br)
   Genes: fig|6666666.1104739.peg.1311 or fig|6666666.1104739.peg.1251 or fig|6666666.1104739.peg.1312 or fig|6666666.1104739.peg.1113 or fig|6666666.1104739.peg.1313

186. rxn06394, EC 3.2.1.18
   Neu5Ac + LacCer ⇌ GM3 + H2O  (c0br)
   Genes: fig|6666666.1104739.peg.1312 or fig|6666666.1104739.peg.1311 or fig|6666666.1104739.peg.1251 or fig|6666666.1104739.peg.1113 or fig|6666666.1104739.peg.1313

187. rxn03467, EC 3.2.1.18
   GT1b + H2O ⇌ GD1b + Neu5Ac  (c0br)
   Genes: fig|6666666.1104739.peg.1251 or fig|6666666.1104739.peg.1311 or fig|6666666.1104739.peg.1312 or fig|6666666.1104739.peg.1313 or fig|6666666.1104739.peg.1113

188. rxn06760, EC 3.2.1.18
   GM1 + Neu5Ac ⇌ GD1a + H2O  (c0br)
   Genes: fig|6666666.1104739.peg.1312 or fig|6666666.1104739.peg.1251 or fig|6666666.1104739.peg.1311 or fig|6666666.1104739.peg.1113 or fig|6666666.1104739.peg.1313

189. Acylneuraminyl hydrolase, EC 3.2.1.18
   Neu5Ac + GT1b ⇌ GQ1 + H2O  (c0br)
   Genes: fig|6666666.1104739.peg.1312 or fig|6666666.1104739.peg.1311 or fig|6666666.1104739.peg.1251 or fig|6666666.1104739.peg.1313 or fig|6666666.1104739.peg.1113

190. ATP:nucleoside-phosphate phosphotransferase, EC 2.7.4.4
   Nucleoside phosphate + ATP ⇌ NDP + ADP  (c0br)
   Genes: fig|6666666.1104739.peg.797

191. L-Serine hydro-lyase (adding homocysteine), EC 4.2.1.22
   L-Serine + Homocysteine ⇌ Cystathionine + H2O  (c0br)
   Genes: fig|6666666.1104739.peg.718 or fig|6666666.1104739.peg.718

192. 2,6-dioxo-6-phenylhexanoate:NADP+ delta2-oxidoreductase, EC 1.3.1.40
   2,6-Dioxo-6-phenylhexanoate + NADP ⇌ 2,6-Dioxo-6-phenylhexa-3-enoate + NADPH + H+  (c0br)
   Genes: fig|6666666.1104739.peg.535

193. CDP-diacylglycerol synthetase (n-C14:1), EC 2.7.7.41
   1,2-ditetradec-7-enoyl-sn-glycerol 3-phosphate + CTP ⇌ CDP-1,2-ditetradec-7-enoylglycerol + PPi + H+  (c0br)
   Genes: fig|6666666.1104739.peg.266

194. rxn02687, EC 1.1.1.379, 1.2.1.-
   (R)-Mandelate + NAD ⇌ Benzoylformate + NADH + H+  (c0br)
   Genes: fig|6666666.1104739.peg.1038

195. reduced riboflavin NAD plus oxidoreductase, EC 1.5.1.30, 1.5.1.41
   Riboflavin + NADH + 2 H+ ⇌ Reduced riboflavin + NAD  (c0br)
   Genes: fig|6666666.1104739.peg.141

196. 8-methyl-3-oxo-nonanoyl-ACP:NADP+ oxidoreductase, EC 1.1.1.0
   8-methyl-3-oxo-nonanoyl-ACP + NADPH + H+ ⇌ 8-methyl-3-hydroxy-nonanoyl-ACP + NADP  (c0br)
   Genes: fig|6666666.1104739.peg.1248

197. NAD kinase (dTTP), EC 2.7.1.23
   TTP + NAD ⇌ dTDP + NADP + H+  (c0br)
   Genes: fig|6666666.1104739.peg.328

198. methionyl aminopeptidase
   gly-pro-L + H2O → Glycine + L-Proline  (c0br)
   Genes: fig|6666666.1104739.peg.683 or fig|6666666.1104739.peg.1383

199. FACOAL150(anteiso), EC 6.2.1.3
   fa4 + ATP + CoA → fa4coa + PPi + AMP  (c0br)
   Genes: fig|6666666.1104739.peg.196 or fig|6666666.1104739.peg.255 or fig|6666666.1104739.peg.88 or fig|6666666.1104739.peg.260 or fig|6666666.1104739.peg.1430

200. 3-Hydroxyoctodecanoyl-ACP:NADP+ oxidoreductase, EC 1.1.1.0
   3-Oxooctodecanoyl-ACP + NADPH + H+ ⇌ 3-Hydroxyoctodecanoyl-ACP + NADP  (c0br)
   Genes: fig|6666666.1104739.peg.1248

201. isotetradecanoyl-phosphatidate cytidylyltransferase, EC 2.7.7.41
   1,2-diisotetradecanoyl-sn-glycerol 3-phosphate + CTP ⇌ CDP-1,2-diisotetradecanoylglycerol + PPi + H+  (c0br)
   Genes: fig|6666666.1104739.peg.266

202. lactate oxidation, EC 1.1.2.3
   L-Lactate + Ubiquinone-8 → Pyruvate + Ubiquinol-8  (c0br)
   Genes: fig|6666666.1104739.peg.590

203. 2-Acetolactate pyruvate-lyase (carboxylating), EC 2.2.1.6
   ALCTT + TPP ⇌ Pyruvate + 2-Hydroxyethyl-ThPP  (c0br)
   Genes: (fig|6666666.1104739.peg.1573) and (fig|6666666.1104739.peg.1572)

204. 3 deoxy D manno octulosonate D arabinose lyase pyruvate forming, EC 4.1.2.23
   D-Arabinose + Pyruvate → KDO  (c0br)
   Genes: unknown gene

205. menaquinone biosynthesis protein related, EC 2.5.1.64, 4.1.1.71, 4.1.3.-
   SHCHC + Pyruvate + CO2 → 2-Oxoglutarate + Isochorismate + H+  (c0br)
   Genes: unknown gene

206. N-Methyl-2-oxoglutaramate methylamidohydrolase, EC 3.5.1.36
   N-Methyl-2-oxoglutaramate + H2O ⇌ Methanamine + 2-Oxoglutarate  (c0br)
   Genes: fig|6666666.1104739.peg.1374

207. 2-oxoglutarate synthase (rev), EC 1.2.7.3
   CO2 + H+ + Succinyl-CoA + Reducedferredoxin ⇌ CoA + 2-Oxoglutarate + Oxidizedferredoxin  (c0br)

208. Ferredoxin:NADP+ oxidoreductase, EC 1.18.1.2
   NADP + H+ + Reducedferredoxin ⇌ NADPH + Oxidizedferredoxin  (c0br)
   Genes: fig|6666666.1104739.peg.1814

209. pyruvate ferredoxin oxidoreductase, EC 1.2.7.1
   CO2 + Acetyl-CoA + H+ + Reducedferredoxin ⇌ CoA + Pyruvate + Oxidizedferredoxin  (c0br)

210. N-Methylhexanamide amidohydrolase, EC 3.5.1.39
   N-Methylhexanamide + H2O ⇌ Hexanoate + Methanamine  (c0br)
   Genes: fig|6666666.1104739.peg.501

211. (S)-2-Aceto-2-hydroxybutanoate pyruvate-lyase (carboxylating), EC 2.2.1.6
   2-Oxobutyrate + 2-Hydroxyethyl-ThPP ⇌ 2-Aceto-2-hydroxybutanoate + TPP  (c0br)
   Genes: (fig|6666666.1104739.peg.1572) and (fig|6666666.1104739.peg.1573)

212. Biuret amidohydrolase, EC 3.5.1.84
   Biuret + H2O + H+ ⇌ Urea + CO2 + NH3  (c0br)
   Genes: fig|6666666.1104739.peg.1385 or fig|6666666.1104739.peg.859 or fig|6666666.1104739.peg.261

213. 4-methyl-3-oxo-pentanoyl-ACP:NADP+ oxidoreductase, EC 1.1.1.0
   4-methyl-3-oxo-pentanoyl-ACP + NADPH + H+ ⇌ 4-methyl-3-hydroxy-pentanoyl-ACP + NADP  (c0br)
   Genes: fig|6666666.1104739.peg.1248

214. 10-methyl-3-oxo-undecanoyl-ACP:NADP+ oxidoreductase, EC 1.1.1.0
   10-methyl-3-oxo-undecanoyl-ACP + NADPH + H+ ⇌ 10-methyl-3-hydroxy-undecanoyl-ACP + NADP  (c0br)
   Genes: fig|6666666.1104739.peg.1248

215. Undecaprenyl-diphospho-N-acetylmuramoyl-(N-acetylglucosamine)-, EC 6.3.1.2
   Undecaprenyl-diphospho-N-acetylmuramoyl-(N-acetylglucosamine)-L-alanyl-D-glutamyl-L-lysyl-D-alanyl-D-alanine + ATP + NH3 → Undecaprenyl-diphospho-N-acetylmuramoyl-(N-acetylglucosamine)-L-alanyl-D-glutaminyl-L-lysyl-D-alanyl-D-alanine + ADP + Phosphate + H+  (c0br)
   Genes: fig|6666666.1104739.peg.606 or fig|6666666.1104739.peg.1521

216. myo Inositol 1 phosphate synthase
   Inositol 1-phosphate ⇌ D-glucose-6-phosphate  (c0br)
   Genes: fig|6666666.1104739.peg.1031

217. guanylate kinase (GMP:dATP)
   dATP + GMP + H+ ⇌ dADP + GDP  (c0br)
   Genes: fig|6666666.1104739.peg.797

218. rxn03282, EC 1.1.1.1
   5beta-Cholestane-3alpha,7alpha,26-triol + NAD ⇌ 3alpha,7alpha-Dihydroxy-5beta-cholestan-26-al + NADH + H+  (c0br)
   Genes: fig|6666666.1104739.peg.953

219. Isomaltose 6-alpha-D-glucanohydrolase, EC 3.2.1.10
   Brachiose + H2O → 2 D-Glucose  (c0br)
   Genes: fig|6666666.1104739.peg.1279

220. RNA transcription
   → RNA transcription  (c0br)
   Genes: unknown gene and (fig|6666666.1104739.peg.482) and (fig|6666666.1104739.peg.1133) and unknown gene and (fig|6666666.1104739.peg.919) and unknown genes and (fig|6666666.1104739.peg.1571) and (fig|6666666.1104739.peg.1353) and unknown gene and (fig|6666666.1104739.peg.1352) and unknown gene and (fig|6666666.1104739.peg.925)

221. CDP-diacylglycerol synthetase (n-C18:0), EC 2.7.7.41
   1,2-dioctadecanoyl-sn-glycerol 3-phosphate + CTP ⇌ CDP-1,2-dioctadecanoylglycerol + PPi + H+  (c0br)
   Genes: fig|6666666.1104739.peg.266

222. Lysophospholipase L1 (2-acylglycerophosphotidate, n-C14:1) (periplasm), EC 3.1.1.5
   1-tetradec-7-enoyl-sn-glycerol 3-phosphate + H2O → tetradecenoate + 2 H+ + Glycerol-3-phosphate  (c0br)
   Genes: fig|6666666.1104739.peg.1177

223. CDP-diacylglycerol synthetase (n-C12:0), EC 2.7.7.41
   1,2-didodecanoyl-sn-glycerol 3-phosphate + CTP ⇌ CDP-1,2-didodecanoylglycerol + PPi + H+  (c0br)
   Genes: fig|6666666.1104739.peg.266

224. Acetyl-CoA:maltose O-acetyltransferase, EC 2.3.1.79
   Acetyl-CoA + Maltose → Acetyl-maltose + CoA  (c0br)
   Genes: fig|6666666.1104739.peg.518

225. aminopeptidase, EC 3.4.13.18
   Ala-Leu + H2O → L-Leucine + L-Alanine  (c0br)
   Genes: fig|6666666.1104739.peg.683 or fig|6666666.1104739.peg.1383

226. Teichoic acid (glucose substituted) export, EC 3.6.3.40
   Prenol-45n teichoic acid-glucose substituted + Peptidoglycan polymer (n-1 subunits) ⇌ glycerol teichoic acid (n=45), linked, glucose substituted + H+ + Undecaprenylphosphate  (c0br)
   Genes: (fig|6666666.1104739.peg.515) and unknown gene

227. Teichoic acid (unsubstituted) export, EC 3.6.3.40
   Prenol-45n teichoic acid + Peptidoglycan polymer (n-1 subunits) ⇌ glycerol teichoic acid (n=45), linked, unsubstituted + H+ + Undecaprenylphosphate  (c0br)
   Genes: (fig|6666666.1104739.peg.515) and unknown gene

228. Teichoic acid (D-alanine substituted) export, EC 3.6.3.40
   Prenol-45n teichoic acid-alanine substituted + Peptidoglycan polymer (n-1 subunits) ⇌ glycerol teichoic acid (n=45), linked, D-ala substituted + H+ + Undecaprenylphosphate  (c0br)
   Genes: unknown gene and (fig|6666666.1104739.peg.515)

229. Secondary_alcohol:NAD+ oxidoreductase, EC 1.1.1.1
   Secondary alcohol + NAD ⇌ Ketone + NADH + H+  (c0br)
   Genes: fig|6666666.1104739.peg.953

230. FACOAL170(anteiso), EC 6.2.1.3
   fa12 + ATP + CoA → fa12coa + PPi + AMP  (c0br)
   Genes: fig|6666666.1104739.peg.88 or fig|6666666.1104739.peg.260 or fig|6666666.1104739.peg.1430 or fig|6666666.1104739.peg.196 or fig|6666666.1104739.peg.255

231. Protein biosynthesis
   → Protein biosynthesis  (c0br)
   Genes: (fig|6666666.1104739.peg.940) and (fig|6666666.1104739.peg.787) and (fig|6666666.1104739.peg.960) and (fig|6666666.1104739.peg.807) and (fig|6666666.1104739.peg.1734) and (fig|6666666.1104739.peg.936) and (fig|6666666.1104739.peg.949) and unknown gene and (fig|6666666.1104739.peg.222) and (fig|6666666.1104739.peg.933) and (fig|6666666.1104739.peg.950) and (fig|6666666.1104739.peg.547) and (fig|6666666.1104739.peg.1466) and (fig|6666666.1104739.peg.948) and (fig|6666666.1104739.peg.961) and (fig|6666666.1104739.peg.941) and (fig|6666666.1104739.peg.928) and unknown gene and (fig|6666666.1104739.peg.927) and (fig|6666666.1104739.peg.1699) and (fig|6666666.1104739.peg.1467) and (fig|6666666.1104739.peg.947) and (fig|6666666.1104739.peg.308) and (fig|6666666.1104739.peg.262) and (fig|6666666.1104739.peg.1581) and (fig|6666666.1104739.peg.1492) and (fig|6666666.1104739.peg.890) and (fig|6666666.1104739.peg.972) and (fig|6666666.1104739.peg.307) and (fig|6666666.1104739.peg.939) and (fig|6666666.1104739.peg.945) and (fig|6666666.1104739.peg.1010 or fig|6666666.1104739.peg.1920) and (fig|6666666.1104739.peg.167) and (fig|6666666.1104739.peg.1569) and (fig|6666666.1104739.peg.1716) and (fig|6666666.1104739.peg.1698) and (fig|6666666.1104739.peg.665) and unknown gene and (fig|6666666.1104739.peg.943) and (fig|6666666.1104739.peg.938) and (fig|6666666.1104739.peg.1690) and (fig|6666666.1104739.peg.841) and (fig|6666666.1104739.peg.1706) and (fig|6666666.1104739.peg.932) and unknown gene and (fig|6666666.1104739.peg.983) and (fig|6666666.1104739.peg.935) and unknown gene and (fig|6666666.1104739.peg.546) and (fig|6666666.1104739.peg.934) and unknown gene and (fig|6666666.1104739.peg.360) and (fig|6666666.1104739.peg.788) and (fig|6666666.1104739.peg.1491) and (fig|6666666.1104739.peg.1423) and unknown gene and (fig|6666666.1104739.peg.951) and (fig|6666666.1104739.peg.171) and (fig|6666666.1104739.peg.924) and (fig|6666666.1104739.peg.1493) and (fig|6666666.1104739.peg.952) and (fig|6666666.1104739.peg.1587) and (fig|6666666.1104739.peg.1578) and (fig|6666666.1104739.peg.901) and (fig|6666666.1104739.peg.946) and (fig|6666666.1104739.peg.1134) and (fig|6666666.1104739.peg.321) and (fig|6666666.1104739.peg.1155) and (fig|6666666.1104739.peg.281) and (fig|6666666.1104739.peg.1464) and (fig|6666666.1104739.peg.926) and (fig|6666666.1104739.peg.1265) and (fig|6666666.1104739.peg.942) and (fig|6666666.1104739.peg.1501) and (fig|6666666.1104739.peg.840) and (fig|6666666.1104739.peg.944) and (fig|6666666.1104739.peg.937)

232. 14-methyl-3-oxo-pentadecanoyl-ACP:NADP+ oxidoreductase, EC 1.1.1.0
   14-methyl-3-oxo-pentadecanoyl-ACP + NADPH + H+ ⇌ 14-methyl-3-hydroxy-pentadecanoyl-ACP + NADP  (c0br)
   Genes: fig|6666666.1104739.peg.1248

233. ATP:anthranilate N-adenylyltransferase, EC 2.7.7.55
   ATP + Anthranilate ⇌ N-Adenylylanthranilate + PPi + H+  (c0br)
   Genes: fig|6666666.1104739.peg.1070

234. CDP-diacylglycerol synthetase (n-C16:1), EC 2.7.7.41
   1,2-dihexadec-9-enoyl-sn-glycerol 3-phosphate + CTP ⇌ CDP-1,2-dihexadec-9-enoylglycerol + PPi + H+  (c0br)
   Genes: fig|6666666.1104739.peg.266

235. anteisopentadecanoyl-phosphatidate cytidylyltransferase, EC 2.7.7.41
   1,2-dianteisopentadecanoyl-sn-glycerol 3-phosphate + CTP ⇌ PPi + H+ + CDP-1,2-dianteisopentadecanoylglycerol  (c0br)
   Genes: fig|6666666.1104739.peg.266

236. Lysophospholipase L2 (2-acylglycerophosphoglycerol, n-C14:1), EC 3.1.1.5
   2-Acyl-sn-glycero-3-phosphoglycerol tetradec-7-enoyl + H2O → H+ + Glycerophosphoglycerol + tetradecenoate  (c0br)
   Genes: fig|6666666.1104739.peg.1177

237. Maltodextrin glucosidase (dextrin)
   Dextrin + 5 H2O → 6 D-Glucose  (c0br)
   Genes: fig|6666666.1104739.peg.1279

238. UDPglucosamine 4-epimerase, EC 5.1.3.16
   UDP-glucosamine ⇌ UDP-galactosamine  (c0br)
   Genes: fig|6666666.1104739.peg.874

239. rxn04132
   5-Hydroxyisourate + H2O → CO2 + H+ + (R)-Allantoin  (c0br)
   Genes: unknown gene

240. Lysophospholipase L2 (2-acylglycerophosphoethanolamine, n-C14:1), EC 3.1.1.5
   2-Acyl-sn-glycero-3-phosphoethanolamine tetradec-7-enoyl + H2O → H+ + Glycerophosphoethanolamine + tetradecenoate  (c0br)
   Genes: fig|6666666.1104739.peg.1177

241. ATP:protein-L-histidine N(pi)-phosphotransferase, EC 2.7.13.1
   Protein histidine + ATP ⇌ Protein N-pros-phosphohistidine + ADP + H+  (c0br)
   Genes: fig|6666666.1104739.peg.159

242. L-Serine hydro-lyase (adding homocysteine), EC 4.2.1.22
   Selenohomocysteine + L-Serine ⇌ Selenocystathionine + H2O  (c0br)
   Genes: fig|6666666.1104739.peg.718

243. FACOAL140(ISO), EC 6.2.1.3
   fa1 + ATP + CoA → fa1coa + PPi + AMP  (c0br)
   Genes: fig|6666666.1104739.peg.196 or fig|6666666.1104739.peg.255 or fig|6666666.1104739.peg.1430 or fig|6666666.1104739.peg.260 or fig|6666666.1104739.peg.88

244. CDP-diacylglycerol synthetase (n-C18:1), EC 2.7.7.41
   1,2-dioctadec-11-enoyl-sn-glycerol 3-phosphate + CTP ⇌ PPi + H+ + CDP-1,2-dioctadec-11-enoylglycerol  (c0br)
   Genes: fig|6666666.1104739.peg.266

245. CDP-diacylglycerol synthetase (n-C16:0), EC 2.7.7.41
   1,2-dihexadecanoyl-sn-glycerol 3-phosphate + CTP ⇌ PPi + H+ + CDP-1,2-dihexadecanoylglycerol  (c0br)
   Genes: fig|6666666.1104739.peg.266

246. [Protein]-L-serine epimerase, EC 5.1.1.16
   Protein serine ⇌ [Protein]-D-serine  (c0br)
   Genes: fig|6666666.1104739.peg.1628

247. FACOAL170(ISO), EC 6.2.1.3
   fa11 + ATP + CoA → fa11coa + PPi + AMP  (c0br)
   Genes: fig|6666666.1104739.peg.1430 or fig|6666666.1104739.peg.260 or fig|6666666.1104739.peg.88 or fig|6666666.1104739.peg.196 or fig|6666666.1104739.peg.255

248. cyclic 2,3-diphosphoglycerate synthase, EC 4.6.1.-
   DPG + ATP ⇌ cDPG + ADP + Phosphate + H+  (c0br)
   Genes: fig|6666666.1104739.peg.137

249. Lysophospholipase L1 (2-acylglycerophosphoethanolamine, n-C18:0) (periplasm), EC 3.1.1.5
   H2O + H+ + L-2-Lysophosphatidylethanolamine → Glycerophosphoethanolamine + ocdca  (c0br)
   Genes: fig|6666666.1104739.peg.1177

250. S-Methyl-3-phospho-1-thio-D-glycerate phosphohydrolase, EC 3.1.3.14
   S-Methyl-3-phospho-1-thio-D-glycerate + H2O ⇌ S-Methyl-1-thio-D-glycerate + Phosphate + H+  (c0br)
   Genes: fig|6666666.1104739.peg.406

251. Lysolecithin 2,3-acylmutase, EC 5.4.1.1
   3-Lysolecithin ⇌ 2-Lysolecithin  (c0br)
   Genes: fig|6666666.1104739.peg.1384

252. FACOAL150(ISO), EC 6.2.1.3
   fa3 + ATP + CoA → fa3coa + PPi + AMP  (c0br)
   Genes: fig|6666666.1104739.peg.1430 or fig|6666666.1104739.peg.88 or fig|6666666.1104739.peg.260 or fig|6666666.1104739.peg.196 or fig|6666666.1104739.peg.255

253. isopentadecanoyl-phosphatidate cytidylyltransferase, EC 2.7.7.41
   1,2-diisopentadecanoyl-sn-glycerol 3-phosphate + CTP ⇌ PPi + H+ + CDP-1,2-diisopentadecanoylglycerol  (c0br)
   Genes: fig|6666666.1104739.peg.266

254. Dihydrolipoamide:NAD+ oxidoreductase, EC 1.8.1.4
   Dihydrolipoamide + NAD ⇌ Lipoamide + NADH + H+  (c0br)
   Genes: fig|6666666.1104739.peg.1524

255. Lysophospholipase L2 (2-acylglycerophosphotidate, n-C14:1), EC 3.1.1.5
   2-tetradec-7-enoyl-sn-glycerol 3-phosphate + H2O → 2 H+ + Glycerol-3-phosphate + tetradecenoate  (c0br)
   Genes: fig|6666666.1104739.peg.1177

256. 6-methyl-3-oxo-heptanoyl-ACP:NADP+ oxidoreductase, EC 1.1.1.0
   6-methyl-3-oxo-heptanoyl-ACP + NADPH + H+ ⇌ 6-methyl-3-hydroxy-heptanoyl-ACP + NADP  (c0br)
   Genes: fig|6666666.1104739.peg.1248

257. Undecaprenyl-diphospho-N-acetylmuramoyl-(N-acetylglucosamine)-, EC 6.3.1.2
   ATP + NH3 + Undecaprenyl-diphospho-N-acetylmuramoyl--N-acetylglucosamine-L-ala-D-glu-meso-2-6-diaminopimeloyl-D-ala-D-ala → Undecaprenyl-diphospho-N-acetylmuramoyl-(N-acetylglucosamine)-L-alanyl-D-glutaminyl-meso-2,6-diaminopimeloyl-D-alanyl-D-alanine + ADP + Phosphate + H+  (c0br)
   Genes: fig|6666666.1104739.peg.1521 or fig|6666666.1104739.peg.606

258. 1 4 alpha glucan branching enzyme
   Glycogen + Phosphate ⇌ glycogen(n-1) + Glucose-1-phosphate  (c0br)
   Genes: fig|6666666.1104739.peg.1158

259. Peptidoglycan subunit synthesis
   Undecaprenyl-diphospho-N-acetylmuramoyl--N-acetylglucosamine-L-ala-D-glu-meso-2-6-diaminopimeloyl-D-ala-D-ala + Peptidoglycan polymer (n-1 subunits) ⇌ Bactoprenyl diphosphate + Peptidoglycan polymer (n subunits)  (c0br)
   Genes: fig|6666666.1104739.peg.1032 or fig|6666666.1104739.peg.1833

260. adenylate kinase (Inorganic triphosphate)
   Triphosphate + AMP ⇌ ADP + PPi  (c0br)
   Genes: fig|6666666.1104739.peg.930

261. rxn04133
   H2O + 5-Hydroxyisourate → CO2 + H+ + Allantoin  (c0br)
   Genes: unknown gene

262. Allantoin amidohydrolase, EC 3.5.2.5
   Allantoin + H2O ⇌ Allantoate  (c0br)
   Genes: fig|6666666.1104739.peg.1375

263. hydrogen peroxide reductase (thioredoxin), EC 1.11.1.-
   H2O2 + trdrd → 2 H2O + trdox  (c0br)
   Genes: fig|6666666.1104739.peg.1841

264. CDP-diacylglycerol synthetase (n-C14:0), EC 2.7.7.41
   1,2-ditetradecanoyl-sn-glycerol 3-phosphate + CTP ⇌ PPi + H+ + CDP-1,2-ditetradecanoylglycerol  (c0br)
   Genes: fig|6666666.1104739.peg.266

265. 12-methyl-3-oxo-tridecanoyl-ACP:NADP+ oxidoreductase, EC 1.1.1.0
   12-methyl-3-oxo-tridecanoyl-ACP + NADPH + H+ ⇌ 12-methyl-3-hydroxy-tridecanoyl-ACP + NADP  (c0br)
   Genes: fig|6666666.1104739.peg.1248

266. 2 dehydropantoate formaldehyde lyase 3 methyl 2 oxobutanoate forming, EC 2.1.2.11, 4.1.2.12
   2-Dehydropantoate ⇌ Formaldehyde + 3-Methyl-2-oxobutanoate  (c0br)
   Genes: fig|6666666.1104739.peg.292

267. formaldehyde:NAD+ oxidoreductase (mycothiol-formylating), EC 1.2.1.-, 1.2.1.66
   Formaldehyde + Mycothiol + NAD ⇌ S-Formylmycothiol + NADH + H+  (c0br)
   Genes: fig|6666666.1104739.peg.1038

268. Adenosine 3 5 bisphosphate 3 phosphohydrolase, EC 3.1.3.7
   Adenosine 3-5-bisphosphate + H2O → AMP + Phosphate  (c0br)
   Genes: unknown gene

269. Squalene epoxidase, endoplasmic reticular (NAD)
   Squalene 2,3-oxide + NAD + H2O ⇌ Supraene + O2 + H+ + NADH  (c0br)
   Genes: unknown gene

270. LPS heptose kinase I (LPS core synthesis)
   heptosyl-heptosyl-kdo2-lipidA + ATP → phospho-heptosyl-heptosyl-kdo2-lipidA + ADP + 4 H+  (c0br)
   Genes: unknown gene

271. heptosyltransferase III (LPS core synthesis)
   phospho-heptosyl-heptosyl-kdo2-lipidA + ADP-L-glycero-D-manno-heptose → heptosyl-phospho-heptosyl-heptosyl-kdo2-lipidA + ADP  (c0br)
   Genes: unknown gene

272. LPS heptose kinase II (LPS core synthesis)
   heptosyl-phospho-heptosyl-heptosyl-kdo2-lipidA + ATP → ADP + H+ + phospho-heptosyl-phospho-heptosyl-heptosyl-kdo2-lipidA  (c0br)
   Genes: unknown gene

273. 3-deoxy-D-manno-octulosonic acid transferase III (LPS core biosynthesis)
   phospho-heptosyl-phospho-heptosyl-heptosyl-kdo2-lipidA + CMP-KDO → kdo-phospho-heptosyl-phospho-heptosyl-heptosyl-kdo2-lipidA + H+ + CMP  (c0br)
   Genes: unknown gene

274. rhamnosyltransferase I (LPS core biosynthesis)
   kdo-phospho-heptosyl-phospho-heptosyl-heptosyl-kdo2-lipidA + 4 H+ + dTDP-rhamnose → dTDP + inner core oligosaccharide lipid A  (c0br)
   Genes: unknown gene

275. glucosyltransferase I (LPS core synthesis)
   inner core oligosaccharide lipid A + UDP-glucose → glucosyl-inner core oligosaccharide lipid A + 4 H+ + UDP  (c0br)
   Genes: unknown gene

276. galactosyltransferase I (LPS core synthesis)
   glucosyl-inner core oligosaccharide lipid A + UDP-glucose → galactosyl-glucosyl-inner core oligosaccharide lipid A + UDP  (c0br)
   Genes: unknown gene

277. glucosyltransferase II (LPS core synthesis)
   UDP-glucose + galactosyl-glucosyl-inner core oligosaccharide lipid A → glucosyl-galactosyl-glucosyl-inner core oligosaccharide lipid A + UDP  (c0br)
   Genes: unknown gene

278. glucosyltransferase III (LPS core synthesis)
   glucosyl-galactosyl-glucosyl-inner core oligosaccharide lipid A + UDP-glucose → glucosyl-glucosyl-galactosyl-glucosyl-inner core oligosaccharide lipid A + UDP  (c0br)
   Genes: unknown gene

279. heptosyltransferase IV (LPS core synthesis)
   glucosyl-glucosyl-galactosyl-glucosyl-inner core oligosaccharide lipid A + ADP-L-glycero-D-manno-heptose → core oligosaccharide lipid A + ADP  (c0br)
   Genes: unknown gene

280. 2-octaprenylphenol hydroxylase
   2 2-Octaprenylphenol + O2 → 2 2-Octaprenyl-6-hydroxyphenol  (c0br)
   Genes: unknown gene

281. 2-octaprenyl-6-methoxyphenol hydroxylase
   O2 + 2-Octaprenyl-6-methoxyphenol → 2-Octaprenyl-6-methoxy-1,4-benzoquinone + H2O  (c0br)
   Genes: unknown gene

282. Uridine triphosphate:AMP phosphotransferase, EC 2.7.4.10
   ADP + UDP → AMP + H+ + UTP  (c0br)
   Genes: unknown gene

283. cpd00012[b] exchange
   ⇌ PPi  (extracellular space)

284. cpd00528[b] exchange
   ⇌ N2  (extracellular space)

285. cpd00009[b] exchange
   → Phosphate  (extracellular space) Closed in the default model.

286. cpd11746[b] exchange
   ⇌ Cellulose  (extracellular space)

287. cellulosebreakdown1
   Cellulose + H2O → Cellodextrin  (extracellular space)
   Genes: celZ

288. cellulosebreakdown2
   Cellodextrin + H2O → 2 CELB  (extracellular space)
   Genes: celY

289. cellulosebreakdown3
   CELB + H2O → 2 D-Glucose  (extracellular space)
   Genes: bglB

290. cellulosebreakdown3
   CELB + H2O → 2 D-Glucose  (extracellular space)
   Genes: bglB

291. cellulosebreakdown2
   Cellodextrin + H2O → 2 CELB  (extracellular space)
   Genes: celY

292. EX_cpd00106_b
   Fumarate →  (extracellular space) Closed in the default model.

293. EX_cpd00036_b
   Succinate →  (extracellular space)

294. EX_cpd11585_b
   L-alanylglycine →  (extracellular space) Closed in the default model.

295. EX_cpd11582_b
   ala-L-Thr-L →  (extracellular space) Closed in the default model.

296. EX_cpd11586_b
   ala-L-glu-L →  (extracellular space) Closed in the default model.

297. EX_cpd00635_b
   Cbl →  (extracellular space) Closed in the default model.

298. EX_cpd11595_b
   chromate →  (extracellular space) Closed in the default model.

299. EX_cpd01017_b
   Cys-Gly →  (extracellular space) Closed in the default model.

300. EX_cpd00355_b
   Nicotinamide ribonucleotide →  (extracellular space) Closed in the default model.

301. EX_cpd11591_b
   Gly-Met →  (extracellular space) Closed in the default model.

302. EX_cpd11593_b
   ala-L-asp-L →  (extracellular space) Closed in the default model.

303. EX_cpd15605_b
   Gly-Phe →  (extracellular space) Closed in the default model.

304. EX_cpd00154_b
   Xylose →  (extracellular space) Closed in the default model.

305. EX_cpd15603_b
   Gly-Cys →  (extracellular space) Closed in the default model.

306. EX_cpd11580_b
   Gly-Gln →  (extracellular space) Closed in the default model.

307. EX_cpd00224_b
   L-Arabinose →  (extracellular space) Closed in the default model.

308. EX_cpd00423_b
   Vitamin B12r →  (extracellular space) Closed in the default model.

309. EX_cpd01242_b
   Thyminose →  (extracellular space) Closed in the default model.

310. EX_cpd01048_b
   Arsenate →  (extracellular space) Closed in the default model.

311. EX_cpd15606_b
   Gly-Tyr →  (extracellular space) Closed in the default model.

312. EX_cpd11583_b
   Ala-Leu →  (extracellular space) Closed in the default model.

313. EX_cpd11589_b
   gly-asp-L →  (extracellular space) Closed in the default model.

314. EX_cpd00105_b
   D-Ribose →  (extracellular space) Closed in the default model.

315. EX_cpd00226_b
   HYXN →  (extracellular space) Closed in the default model.

316. EX_cpd11588_b
   gly-pro-L →  (extracellular space) Closed in the default model.

317. EX_cpd15604_b
   Gly-Leu →  (extracellular space) Closed in the default model.

318. EX_cpd03424_b
   Vitamin B12 →  (extracellular space) Closed in the default model.

319. EX_cpd11592_b
   gly-glu-L →  (extracellular space) Closed in the default model.

320. EX_cpd11587_b
   Ala-Gln →  (extracellular space) Closed in the default model.

321. EX_cpd04098_b
   Arsenite →  (extracellular space) Closed in the default model.

322. EX_cpd11590_b
   met-L-ala-L →  (extracellular space) Closed in the default model.

323. EX_cpd11581_b
   gly-asn-L →  (extracellular space) Closed in the default model.

324. EX_cpd11584_b
   Ala-His →  (extracellular space) Closed in the default model.

325. EX_cpd00644_b
   PAN →  (extracellular space) Closed in the default model.

326. EX_cpd00322_b
   L-Isoleucine →  (extracellular space) Closed in the default model.

327. N-Acyl-L-aspartate amidohydrolase, EC 3.5.1.15
   H2O + N-Acyl-L-aspartate ⇌ L-Aspartate + Carboxylic acid  (c0bf)
   Genes: fig|6666666.1032887.peg.434

328. aminopeptidase, EC 3.4.13.18
   gly-asp-L + H2O ⇌ Glycine + L-Aspartate  (c0bf)
   Genes: fig|6666666.1032887.peg.2852 or fig|6666666.1032887.peg.2639

329. Gly-Phe aminopeptidase, EC 3.4.11.2
   Gly-Phe + H2O ⇌ L-Phenylalanine + Glycine  (c0bf)
   Genes: fig|6666666.1032887.peg.2852 or fig|6666666.1032887.peg.2639

330. aminopeptidase, EC 3.4.13.18
   H2O + L-alanylglycine ⇌ L-Alanine + Glycine  (c0bf)
   Genes: fig|6666666.1032887.peg.2852 or fig|6666666.1032887.peg.2639

331. Gly-Try aminopeptidase, EC 3.4.11.2
   Gly-Tyr + H2O ⇌ L-Tyrosine + Glycine  (c0bf)
   Genes: fig|6666666.1032887.peg.2639 or fig|6666666.1032887.peg.2852

332. aminopeptidase, EC 3.4.13.18
   Gly-Gln + H2O ⇌ Glycine + L-Glutamine  (c0bf)
   Genes: fig|6666666.1032887.peg.2852 or fig|6666666.1032887.peg.2639

333. Gly-Cys aminopeptidase, EC 3.4.11.2
   Gly-Cys + H2O ⇌ Glycine + L-Cysteine  (c0bf)
   Genes: fig|6666666.1032887.peg.2639 or fig|6666666.1032887.peg.2852

334. methionyl aminopeptidase
   gly-glu-L + H2O ⇌ L-Glutamate + Glycine  (c0bf)
   Genes: fig|6666666.1032887.peg.2639 or fig|6666666.1032887.peg.2852

335. 10-Formyltetrahydrofolate:L-glutamate ligase (ADP-forming), EC 6.3.2.12, 6.3.2.17
   10-Formyltetrahydrofolate + ATP + L-Glutamate → 10-Formyl-THF-L-glutamate + ADP + Phosphate + H+  (c0bf)
   Genes: (fig|6666666.1032887.peg.2711 or fig|6666666.1032887.peg.1982) and (fig|6666666.1032887.peg.2711 or fig|6666666.1032887.peg.1982)

336. methionyl aminopeptidase
   H2O + ala-L-glu-L ⇌ L-Glutamate + L-Alanine  (c0bf)
   Genes: fig|6666666.1032887.peg.2852 or fig|6666666.1032887.peg.2639

337. 4-Hydroxy-L-glutamate:2-oxoglutarate aminotransferase, EC 2.6.1.23
   4-Hydroxy-L-glutamate + 2-Oxoglutarate ⇌ 4-Hydroxy-2-oxoglutarate + L-Glutamate  (c0bf)
   Genes: fig|6666666.1032887.peg.4031 or fig|6666666.1032887.peg.812

338. ATP:L-glutamate 1-phosphotransferase, EC 2.7.2.13
   ATP + L-Glutamate + H+ ⇌ L-Glutamyl 1-phosphate + ADP  (c0bf)
   Genes: fig|6666666.1032887.peg.3740

339. GramPositiveBiomass auto biomass
   Protein biosynthesis + 0.261005 L-Glutamine + 0.00793966 K+ + 0.00793966 FAD + 0.216753 L-Serine + 0.307716 L-Valine + 0.00793966 S-Adenosyl-L-methionine + 0.00180606 Isoheptadecanoyllipoteichoic acid (n=24), linked, N-acetyl-D-glucosamine + 0.00180606 Anteisoheptadecanoyllipoteichoic acid (n=24), linked, N-acetyl-D-glucosamine + 0.00180606 Anteisoheptadecanoyllipoteichoic acid (n=24), linked, glucose substituted + 0.00180606 Isoheptadecanoyllipoteichoic acid (n=24), linked, unsubstituted + 41.257 H+ + 0.0819482 L-Histidine + 0.00180606 Bactoprenyl diphosphate + 0.193398 L-Arginine + 0.00793966 Cl- + 0.0261242 CTP + 0.00793966 Mn2+ + 0.00793966 NADP + 0.00793966 Putrescine + 0.00793966 10-Formyltetrahydrofolate + 0.148326 L-Asparagine + 0.00793966 Zn2+ + 0.270429 L-Isoleucine + 0.00793966 Cu2+ + 0.00858713 Isoheptadecanoylcardiolipin (B. subtilis) + 0.0424026 GTP + 0.00793966 NAD + 0.00180606 Isoheptadecanoyllipoteichoic acid (n=24), linked, D-alanine substituted + 0.161028 L-Proline + 0.00180606 Stearoyllipoteichoic acid (n=24), linked, N-acetyl-D-glucosamine + 0.00858713 Diisoheptadecanoylphosphatidylglycerol + 0.34746 L-Leucine + 0.00858713 Anteisoheptadecanoylcardiolipin (B. subtilis) + 0.00858713 Phosphatidylglycerol dioctadecanoyl + 0.0134367 dCTP + 0.00858713 phosphatidylethanolamine dioctadecanoyl + 0.00180606 tcam + 0.323695 L-Lysine + 0.0544956 L-Tryptophan + 0.00180606 Stearoyllipoteichoic acid (n=24), linked, glucose substituted + 0.00793966 GSH + 0.0134367 TTP + 0.00793966 5-Methyltetrahydrofolate + 0.056954 L-Cysteine + 0.00793966 Ubiquinone-8 + 0.00858713 Dianteisoheptadecanoylphosphatidylethanolamine + 0.00793966 Pyridoxal phosphate + 0.00793966 Ca2+ + 0.00858713 Stearoylcardiolipin (B. subtilis) + 0.267561 L-Alanine + 0.00180606 Stearoyllipoteichoic acid (n=24), linked, D-alanine substituted + 0.00180606 glycerol teichoic acid (n=45), linked, unsubstituted + 0.00180606 Anteisoheptadecanoyllipoteichoic acid (n=24), linked, unsubstituted + 0.00793966 CoA + 0.0282247 UTP + 0.00180606 Stearoyllipoteichoic acid (n=24), linked, unsubstituted + 41.2914 ATP + 0.00793966 Fe2+ + 0.00793966 Riboflavin + 0.00858713 Dianteisoheptadecanoylphosphatidylglycerol + 0.00793966 ACP + 0.0134367 dATP + 0.00180606 Isoheptadecanoyllipoteichoic acid (n=24), linked, glucose substituted + 0.186842 L-Threonine + 0.0134367 dGTP + 0.00180606 glycerol teichoic acid (n=45), linked, D-ala substituted + 0.00858713 Diisoheptadecanoylphosphatidylethanolamine + 0.00180606 glycerol teichoic acid (n=45), linked, glucose substituted + 0.00793966 Calomide + 0.00793966 fe3 + DNA replication + 0.00793966 Sulfate + 0.00793966 Co2+ + RNA transcription + 0.00180606 Anteisoheptadecanoyllipoteichoic acid (n=24), linked, D-alanine substituted + 0.00793966 Mg + 0.00180606 Peptidoglycan polymer (n subunits) + 0.00793966 Siroheme + 0.261005 L-Glutamate → Biomass + 0.00793966 Cobinamide + 41.2491 Phosphate + 41.257 ADP + 0.00722423 Peptidoglycan polymer (n-1 subunits) + 0.184893 PPi + 45.354 H2O + 0.00793966 apo-ACP + 0.00793966 Dimethylbenzimidazole  (c0bf)

340. Teichoic acid (glucose substituted) export, EC 3.6.3.40
   Prenol-45n teichoic acid-glucose substituted + Peptidoglycan polymer (n-1 subunits) ⇌ glycerol teichoic acid (n=45), linked, glucose substituted + H+ + Undecaprenylphosphate  (c0bf)
   Genes: (fig|6666666.1032887.peg.2778 or fig|6666666.1032887.peg.3560) and (fig|6666666.1032887.peg.2779)